bin28.mdl (vicru93/Community-scale-metabolic-modelling-in-AD): biotin biosynthesis I
Organism: an organism or community that the file does not name
8 reactions and 14 genes.
The model file names no subsystems; reactions are grouped by the subsystem or pathway that their identifiers have in BiGG, VMH, KEGG or MetaCyc, so a group may be only a fragment of its pathway.

reaction | equation | compartment | EC | gene rule | PMID
3-oxo-glutaryl-[acp] methyl ester synthase | Malonyl-acyl-carrierprotein- + Malonyl-acp-methyl-ester <-> CO2 + ACP + 3-Ketoglutaryl-ACP-methyl-ester | cytosol | - | (bin28.fa_assembly.RAST.CDS.2056 and bin28.fa_assembly.RAST.CDS.2056_mRNA) or (bin28.fa_assembly.RAST.CDS.1456_mRNA and bin28.fa_assembly.RAST.CDS.1456) | -
3-oxo-glutaryl-[acp] methyl ester reductase | NADPH + H+ + 3-Ketoglutaryl-ACP-methyl-ester <-> NADP + 3-Hydroxyglutaryl-ACP-methyl-ester | cytosol | 1.1.1.100 | bin28.fa_assembly.RAST.CDS.2054 and bin28.fa_assembly.RAST.CDS.2941 | -
RXN-11477 | 3-Hydroxyglutaryl-ACP-methyl-ester -> H2O + Enoylglutaryl-ACP-methyl-esters | cytosol | 4.2.1.59 | bin28.fa_assembly.RAST.CDS.2055 and bin28.fa_assembly.RAST.CDS.465 and bin28.fa_assembly.RAST.CDS.465_mRNA and bin28.fa_assembly.RAST.CDS.2055_mRNA | -
RXN-11478 | NADPH + H+ + Enoylglutaryl-ACP-methyl-esters <-> NADP + Glutaryl-ACP-methyl-esters | cytosol | 1.3.1.10 | bin28.fa_assembly.RAST.CDS.1469_mRNA and bin28.fa_assembly.RAST.CDS.1469 | -
RXN-11479 | Malonyl-acyl-carrierprotein- + Glutaryl-ACP-methyl-esters -> CO2 + ACP + 3-Ketopimeloyl-ACP-methyl-esters | cytosol | 2.3.1.41 | bin28.fa_assembly.RAST.CDS.2056 and bin28.fa_assembly.RAST.CDS.2056_mRNA | -
3-oxo-pimeloyl-[acp] methyl ester reductase | NADPH + H+ + 3-Ketopimeloyl-ACP-methyl-esters <-> NADP + 3-hydroxypimeloyl-ACP-methyl-esters | cytosol | 1.1.1.100 | (bin28.fa_assembly.RAST.CDS.2371 and bin28.fa_assembly.RAST.CDS.2371_mRNA) or (bin28.fa_assembly.RAST.CDS.2054 and bin28.fa_assembly.RAST.CDS.2941) | -
RXN-11481 | 3-hydroxypimeloyl-ACP-methyl-esters -> H2O + Enoylpimeloyl-ACP-methyl-esters | cytosol | 4.2.1.59 | bin28.fa_assembly.RAST.CDS.2055 and bin28.fa_assembly.RAST.CDS.465 and bin28.fa_assembly.RAST.CDS.465_mRNA and bin28.fa_assembly.RAST.CDS.2055_mRNA | -
RXN-11482 | NADPH + H+ + Enoylpimeloyl-ACP-methyl-esters <-> NADP + O-[S-(6-methoxycarbonylhexanoyl)pantetheine-4'-phosphoryl]-L-serine(1-) residue | cytosol | 1.3.1.10 | bin28.fa_assembly.RAST.CDS.1469_mRNA and bin28.fa_assembly.RAST.CDS.1469 | -